# DNA replication - Chlamydia trachomatis K/SotonK1
KEGG pathway ctrk03030
Organism: Chlamydia trachomatis K/SotonK1 (Prokaryotes > Bacteria > Chlamydiota > Chlamydia)
The steps and any description are KEGG's general ones. This genome's genes are matched to them by orthology.
Class: Genetic Information Processing > Replication and repair

Genes
SOTONK1_00567: DNA polymerase III subunit epsilon [K02342; EC 2.7.7.7]
SOTONK1_00270: DNA polymerase III subunit epsilon [K02342; EC 2.7.7.7]
SOTONK1_00577: DNA polymerase III subunit alpha [K02337; EC 2.7.7.7]
SOTONK1_00349: DNA polymerase III subunits gamma and tau [K02343; EC 2.7.7.7]
SOTONK1_00192: DNA polymerase III subunit delta' [K02343; EC 2.7.7.7]
SOTONK1_00049: hypothetical protein [K02340; EC 2.7.7.7]
SOTONK1_00078: DNA polymerase III subunit beta [K02338; EC 2.7.7.7]
SOTONK1_p3: putative helicase, DnaB family [K02314; EC 5.6.2.3]
SOTONK1_00527: replicative DNA helicase [K02314; EC 5.6.2.3]
SOTONK1_00845: DNA primase [K02316; EC 2.7.7.101]
SOTONK1_00046: single-stranded DNA-binding protein [K03111]
SOTONK1_00031: ribonuclease HII [K03470; EC 3.1.26.4]
SOTONK1_00009: ribonuclease HIII [K03471; EC 3.1.26.4]
SOTONK1_00150: NAD-dependent DNA ligase LigA [K01972; EC 6.5.1.2]
